Biosynthesis of cofactors - Pseudonocardia sp. DSM 110487 (part 1 of 2)
KEGG pathway psds01240
Organism: Pseudonocardia sp. DSM 110487 (Prokaryotes > Bacteria > Actinomycetota > Pseudonocardia)
The steps and any description are KEGG's general ones. This genome's genes are matched to them by orthology.
Only part of this genome's gene assignments is listed here.
Class: Pathway map

Heme biosynthesis, bacteria, glutamyl-tRNA => coproporphyrin III => heme (module M00926, complete in this genome):
1. L-Glutamyl-tRNA(Glu) => (S)-4-Amino-5-oxopentanoate. L-Glutamyl-tRNA(Glu) + NADPH + H+ <=> (S)-4-Amino-5-oxopentanoate + tRNA(Glu) + NADP+ (R04109, EC 1.2.1.70). Catalysed by glutamyl-tRNA reductase: K1T35_44350.
2. (S)-4-Amino-5-oxopentanoate => 5-Aminolevulinate. 5-Aminolevulinate <=> (S)-4-Amino-5-oxopentanoate (R02272, EC 5.4.3.8). Catalysed by glutamate-1-semialdehyde 2,1-aminomutase: K1T35_06795, K1T35_28110, K1T35_39685, K1T35_39715, hemL (K1T35_44320).
3. 5-Aminolevulinate => Porphobilinogen. 2 5-Aminolevulinate <=> Porphobilinogen + 2 H2O (R00036, EC 4.2.1.24). Catalysed by porphobilinogen synthase: hemB (K1T35_44335).
4. Porphobilinogen => Hydroxymethylbilane. 4 Porphobilinogen + H2O <=> Hydroxymethylbilane + 4 Ammonia (R00084, EC 2.5.1.61). Catalysed by hydroxymethylbilane synthase: hemC (K1T35_44345).
5. Hydroxymethylbilane => Uroporphyrinogen III. Hydroxymethylbilane <=> Uroporphyrinogen III + H2O (R03165, EC 4.2.1.75). Catalysed by uroporphyrinogen-III synthase: K1T35_05900; uroporphyrinogen III methyltransferase / synthase: K1T35_44340.
6. Uroporphyrinogen III => Coproporphyrinogen III. Uroporphyrinogen III <=> Coproporphyrinogen III + 4 CO2 (R03197, EC 4.1.1.37). Catalysed by uroporphyrinogen decarboxylase: hemE (K1T35_33425).
7. Coproporphyrinogen III => Coproporphyrin III. Coproporphyrinogen III + 3 Oxygen <=> Coproporphyrin III + 3 Hydrogen peroxide (R04178, EC 1.3.3.15). Catalysed by protoporphyrinogen/coproporphyrinogen III oxidase: hemG (K1T35_33420).
8. Coproporphyrin III => Fe-coproporphyrin III. Fe-coproporphyrin III + 2 H+ <=> Coproporphyrin III + Fe2+ (R11329, EC 4.99.1.9). Catalysed by protoporphyrin/coproporphyrin ferrochelatase: K1T35_23440.
9. Fe-coproporphyrin III => Heme. Fe-coproporphyrin III + 2 Hydrogen peroxide <=> Heme + 2 CO2 + 4 H2O (R11522, EC 1.3.98.5). Catalysed by hydrogen peroxide-dependent heme synthase: K1T35_33395.

Siroheme biosynthesis, glutamyl-tRNA => siroheme (module M00846, complete in this genome):
1. L-Glutamyl-tRNA(Glu) => (S)-4-Amino-5-oxopentanoate. Reaction R04109 (K1T35_44350), as in step 1 of module M00926.
2. (S)-4-Amino-5-oxopentanoate => 5-Aminolevulinate. Reaction R02272 (K1T35_06795, K1T35_28110, K1T35_39685, K1T35_39715, hemL), as in step 2 of module M00926.
3. 5-Aminolevulinate => Porphobilinogen. Reaction R00036 (hemB), as in step 3 of module M00926.
4. Porphobilinogen => Hydroxymethylbilane. Reaction R00084 (hemC), as in step 4 of module M00926.
5. Hydroxymethylbilane => Uroporphyrinogen III. Reaction R03165 (K1T35_05900, K1T35_44340), as in step 5 of module M00926.
6. Uroporphyrinogen III => Precorrin 2. 2 S-Adenosyl-L-methionine + Uroporphyrinogen III <=> 2 S-Adenosyl-L-homocysteine + Precorrin 2 (R03194, EC 2.1.1.107). Catalysed by uroporphyrin-III C-methyltransferase / precorrin-2 dehydrogenase / sirohydrochlorin ferrochelatase: cobA (K1T35_30945); uroporphyrinogen III methyltransferase / synthase: K1T35_44340.
7. Precorrin 2 => Sirohydrochlorin. Precorrin 2 + NAD+ <=> Sirohydrochlorin + NADH + H+ (R03947, EC 1.3.1.76). Catalysed by uroporphyrin-III C-methyltransferase / precorrin-2 dehydrogenase / sirohydrochlorin ferrochelatase: cobA.
8. Sirohydrochlorin => Siroheme. Siroheme + 2 H+ <=> Fe2+ + Sirohydrochlorin (R02864, EC 4.99.1.4). Catalysed by uroporphyrin-III C-methyltransferase / precorrin-2 dehydrogenase / sirohydrochlorin ferrochelatase: cobA.

Tetrahydrofolate biosynthesis, GTP => THF (module M00126, complete in this genome):
1. GTP => Formamidopyrimidine nucleoside triphosphate. GTP + H2O <=> Formamidopyrimidine nucleoside triphosphate (R00428, EC 3.5.4.16). Catalysed by GTP cyclohydrolase IA: folE (K1T35_45680).
2. Formamidopyrimidine nucleoside triphosphate => 2,5-Diaminopyrimidine nucleoside triphosphate. Formamidopyrimidine nucleoside triphosphate + H2O <=> 2,5-Diaminopyrimidine nucleoside triphosphate + Formate (R05046, EC 3.5.4.16). Catalysed by GTP cyclohydrolase IA: folE.
3. 2,5-Diaminopyrimidine nucleoside triphosphate <=> 2,5-Diamino-6-(5'-triphosphoryl-3',4'-trihydroxy-2'-oxopentyl)-amino-4-oxopyrimidine (R05048, EC 3.5.4.16). Catalysed by GTP cyclohydrolase IA: folE.
4. 2,5-Diamino-6-(5'-triphosphoryl-3',4'-trihydroxy-2'-oxopentyl)-amino-4-oxopyrimidine => 7,8-Dihydroneopterin 3'-triphosphate. 7,8-Dihydroneopterin 3'-triphosphate + H2O <=> 2,5-Diamino-6-(5'-triphosphoryl-3',4'-trihydroxy-2'-oxopentyl)-amino-4-oxopyrimidine (R04639, EC 3.5.4.16). Catalysed by GTP cyclohydrolase IA: folE.
5. 7,8-Dihydroneopterin 3'-triphosphate => Dihydroneopterin phosphate. Reaction R04638.
6. Dihydroneopterin phosphate => 7,8-Dihydroneopterin. Reaction R04621.
Alternative to steps 5-6: 7,8-Dihydroneopterin 3'-triphosphate => 7,8-Dihydroneopterin. 7,8-Dihydroneopterin 3'-triphosphate + 3 H2O <=> 7,8-Dihydroneopterin + 3 Orthophosphate (R04620, EC 3.1.3.1). Catalysed by alkaline phosphatase: K1T35_15215; alkaline phosphatase D: K1T35_10140, K1T35_30905.
7. 7,8-Dihydroneopterin => 6-(Hydroxymethyl)-7,8-dihydropterin. 7,8-Dihydroneopterin <=> Glycolaldehyde + 6-(Hydroxymethyl)-7,8-dihydropterin (R03504, EC 4.1.2.25). Catalysed by 7,8-dihydroneopterin aldolase/epimerase/oxygenase: folB (K1T35_45670).
8. 6-(Hydroxymethyl)-7,8-dihydropterin => 6-Hydroxymethyl-7,8-dihydropterin diphosphate. ATP + 6-(Hydroxymethyl)-7,8-dihydropterin <=> AMP + 6-Hydroxymethyl-7,8-dihydropterin diphosphate (R03503, EC 2.7.6.3). Catalysed by 2-amino-4-hydroxy-6-hydroxymethyldihydropteridine diphosphokinase: folK (K1T35_45665).
9. From the product of step 7: 6-(Hydroxymethyl)-7,8-dihydropterin => Dihydropteroate. 6-(Hydroxymethyl)-7,8-dihydropterin + 4-Aminobenzoate <=> Dihydropteroate + H2O (R03066, EC 2.5.1.15). Catalysed by dihydropteroate synthase: folP (K1T35_05485), folP (K1T35_09365), folP (K1T35_45675).
10. From the product of step 8: 6-Hydroxymethyl-7,8-dihydropterin diphosphate => Dihydropteroate. 6-Hydroxymethyl-7,8-dihydropterin diphosphate + 4-Aminobenzoate <=> Diphosphate + Dihydropteroate (R03067, EC 2.5.1.15). Catalysed by dihydropteroate synthase: folP.
11. Dihydropteroate => Dihydrofolate. ATP + Dihydropteroate + L-Glutamate <=> ADP + Orthophosphate + Dihydrofolate (R02237, EC 6.3.2.12, 6.3.2.17). Catalysed by dihydrofolate synthase / folylpolyglutamate synthase: K1T35_10175.
12. Dihydrofolate <=> Tetrahydrofolate. Tetrahydrofolate + NAD+ <=> Dihydrofolate + NADH + H+ (R00936, EC 1.5.1.3). Catalysed by dihydrofolate reductase: K1T35_33090. Alternatively: Tetrahydrofolate + NADP+ <=> Dihydrofolate + NADPH + H+ (R00939, EC 1.5.1.3). Catalysed by dihydrofolate reductase: K1T35_33090.

Pyrimidine ribonucleotide biosynthesis, UMP => UDP/UTP,CDP/CTP (module M00052, complete in this genome):
1. UMP <=> UDP. ATP + UMP <=> ADP + UDP (R00158, EC 2.7.4.22). Catalysed by uridylate kinase: pyrH (K1T35_32605).
2. UDP <=> UTP. ATP + UDP <=> ADP + UTP (R00156, EC 2.7.4.6). Catalysed by nucleoside-diphosphate kinase: ndk (K1T35_10190).
3. UTP => CTP. ATP + UTP + Ammonia <=> ADP + Orthophosphate + CTP (R00571, EC 6.3.4.2). Catalysed by CTP synthase: K1T35_16495. Alternatively: ATP + UTP + L-Glutamine + H2O <=> ADP + Orthophosphate + CTP + L-Glutamate (R00573, EC 6.3.4.2). Catalysed by CTP synthase: K1T35_16495.
4. CTP <=> CDP. ATP + CDP <=> ADP + CTP (R00570, EC 2.7.4.6). Catalysed by nucleoside-diphosphate kinase: ndk.

NAD biosynthesis, aspartate => quinolinate => NAD (module M00115, complete in this genome):
1. L-Aspartate => Iminoaspartate. L-Aspartate + Oxygen <=> Iminoaspartate + Hydrogen peroxide (R00481, EC 1.4.3.16). Catalysed by L-aspartate oxidase: K1T35_30055.
2. Iminoaspartate => Quinolinate. Quinolinate + 2 H2O + Orthophosphate <=> Iminoaspartate + Glycerone phosphate (R04292, EC 2.5.1.72). Catalysed by quinolinate synthase: nadA (K1T35_30060).
3. Quinolinate => Nicotinate D-ribonucleotide. Nicotinate D-ribonucleotide + Diphosphate + CO2 <=> Quinolinate + 5-Phospho-alpha-D-ribose 1-diphosphate (R03348, EC 2.4.2.19). Catalysed by nicotinate-nucleotide pyrophosphorylase (carboxylating): nadC (K1T35_30050).
4. Nicotinate D-ribonucleotide => Deamino-NAD+. ATP + Nicotinate D-ribonucleotide <=> Diphosphate + Deamino-NAD+ (R03005, EC 2.7.7.18). Catalysed by nicotinate-nucleotide adenylyltransferase: nadD (K1T35_10600).
5. Deamino-NAD+ => NAD+. ATP + Deamino-NAD+ + L-Glutamine + H2O <=> AMP + Diphosphate + NAD+ + L-Glutamate (R00257, EC 6.3.5.1). Catalysed by NAD+ synthase (glutamine-hydrolysing): K1T35_38255.

Pantothenate biosynthesis, valine/L-aspartate => pantothenate (module M00119, complete in this genome):
1. L-Valine <=> 3-Methyl-2-oxobutanoic acid. L-Valine + 2-Oxoglutarate <=> 3-Methyl-2-oxobutanoic acid + L-Glutamate (R01214, EC 2.6.1.42). Catalysed by branched-chain amino acid aminotransferase: K1T35_11210, K1T35_29355.
2. 3-Methyl-2-oxobutanoic acid => 2-Dehydropantoate. 5,10-Methylenetetrahydrofolate + 3-Methyl-2-oxobutanoic acid + H2O <=> Tetrahydrofolate + 2-Dehydropantoate (R01226, EC 2.1.2.11). Catalysed by 3-methyl-2-oxobutanoate hydroxymethyltransferase: K1T35_28410, panB (K1T35_33720).
3. 2-Dehydropantoate => (R)-Pantoate. (R)-Pantoate + NADP+ <=> 2-Dehydropantoate + NADPH + H+ (R02472, EC 1.1.1.169). Catalysed by 2-dehydropantoate 2-reductase: K1T35_02085, K1T35_19675, K1T35_27805, K1T35_30025.
4. New starting compound: L-Aspartate => beta-Alanine. L-Aspartate <=> beta-Alanine + CO2 (R00489, EC 4.1.1.11). Catalysed by aspartate 1-decarboxylase: K1T35_06565.
5. (R)-Pantoate + beta-Alanine => Pantothenate. ATP + (R)-Pantoate + beta-Alanine <=> AMP + Diphosphate + Pantothenate (R02473, EC 6.3.2.1). Catalysed by pantoate--beta-alanine ligase: panC (K1T35_45645).

Coenzyme A biosynthesis, pantothenate => CoA (module M00120, complete in this genome):
1. Pantothenate => D-4'-Phosphopantothenate. ATP + Pantothenate <=> ADP + D-4'-Phosphopantothenate (R03018, EC 2.7.1.33). Catalysed by type I pantothenate kinase: coaA (K1T35_24500); type III pantothenate kinase: K1T35_45640.
2. D-4'-Phosphopantothenate => (R)-4'-Phosphopantothenoyl-L-cysteine. CTP + D-4'-Phosphopantothenate + L-Cysteine <=> CMP + Diphosphate + (R)-4'-Phosphopantothenoyl-L-cysteine (R04231, EC 6.3.2.5). Catalysed by phosphopantothenoylcysteine decarboxylase / phosphopantothenate---cysteine ligase: coaBC (K1T35_22730).
3. (R)-4'-Phosphopantothenoyl-L-cysteine => Pantetheine 4'-phosphate. (R)-4'-Phosphopantothenoyl-L-cysteine <=> Pantetheine 4'-phosphate + CO2 (R03269, EC 4.1.1.36). Catalysed by phosphopantothenoylcysteine decarboxylase / phosphopantothenate---cysteine ligase: coaBC.
4. Pantetheine 4'-phosphate => Dephospho-CoA. ATP + Pantetheine 4'-phosphate <=> Diphosphate + Dephospho-CoA (R03035, EC 2.7.7.3). Catalysed by pantetheine-phosphate adenylyltransferase: coaD (K1T35_04180), coaD (K1T35_09170).
5. Dephospho-CoA => CoA. ATP + Dephospho-CoA <=> ADP + CoA (R00130, EC 2.7.1.24). Catalysed by dephospho-CoA kinase: coaE (K1T35_15945).

Biotin biosynthesis, pimeloyl-ACP/CoA => biotin (module M00123, complete in this genome):
1. Pimeloyl-[acyl-carrier protein] => 8-Amino-7-oxononanoate. Pimeloyl-[acyl-carrier protein] + L-Alanine <=> 8-Amino-7-oxononanoate + Acyl-carrier protein + CO2 (R10124, EC 2.3.1.47). Catalysed by 8-amino-7-oxononanoate synthase: K1T35_30100.
2. New starting compound: Pimeloyl-CoA => 8-Amino-7-oxononanoate. Pimeloyl-CoA + L-Alanine <=> 8-Amino-7-oxononanoate + CoA + CO2 (R03210, EC 2.3.1.47). Catalysed by 8-amino-7-oxononanoate synthase: K1T35_30100.
3. 8-Amino-7-oxononanoate => 7,8-Diaminononanoate. S-Adenosyl-L-methionine + 8-Amino-7-oxononanoate <=> S-Adenosyl-4-methylthio-2-oxobutanoate + 7,8-Diaminononanoate (R03231, EC 2.6.1.62). Catalysed by adenosylmethionine---8-amino-7-oxononanoate aminotransferase: K1T35_01230.
4. 7,8-Diaminononanoate => Dethiobiotin. ATP + 7,8-Diaminononanoate + CO2 <=> ADP + Orthophosphate + Dethiobiotin (R03182, EC 6.3.3.3). Catalysed by dethiobiotin synthetase: bioD (K1T35_30095).
5. Dethiobiotin => Biotin. Dethiobiotin + Sulfur donor + 2 S-Adenosyl-L-methionine + 2 e- + 2 H+ <=> Biotin + 2 L-Methionine + 2 5'-Deoxyadenosine (R01078, EC 2.8.1.6). Catalysed by biotin synthase: bioB (K1T35_29260), bioB (K1T35_30090).

Adenine ribonucleotide biosynthesis, IMP => ADP,ATP (module M00049, complete in this genome):
1. IMP => N6-(1,2-Dicarboxyethyl)-AMP. GTP + IMP + L-Aspartate <=> GDP + Orthophosphate + N6-(1,2-Dicarboxyethyl)-AMP (R01135, EC 6.3.4.4). Catalysed by adenylosuccinate synthase: K1T35_46350.
2. N6-(1,2-Dicarboxyethyl)-AMP => AMP. N6-(1,2-Dicarboxyethyl)-AMP <=> Fumarate + AMP (R01083, EC 4.3.2.2). Catalysed by adenylosuccinate lyase: purB (K1T35_02255).
3. AMP => ADP. ATP + AMP <=> 2 ADP (R00127, EC 2.7.4.3). Catalysed by adenylate kinase: K1T35_43225.
4. ADP => ATP. ATP + NDP <=> ADP + Nucleoside triphosphate (R00331, EC 2.7.4.6). Catalysed by nucleoside-diphosphate kinase: ndk.

C1-unit interconversion, prokaryotes (module M00140, complete in this genome):
1. Tetrahydrofolate => 5,10-Methylenetetrahydrofolate. 5,10-Methylenetetrahydrofolate + Glycine + H2O <=> Tetrahydrofolate + L-Serine (R00945, EC 2.1.2.1). Catalysed by glycine hydroxymethyltransferase: K1T35_07085, K1T35_40865.
2. 5,10-Methylenetetrahydrofolate <=> 5,10-Methenyltetrahydrofolate. 5,10-Methylenetetrahydrofolate + NADP+ <=> 5,10-Methenyltetrahydrofolate + NADPH (R01220, EC 1.5.1.5). Catalysed by methylenetetrahydrofolate dehydrogenase (NADP+) / methenyltetrahydrofolate cyclohydrolase: K1T35_07050, K1T35_42670.
3. 5,10-Methenyltetrahydrofolate <=> 10-Formyltetrahydrofolate. 5,10-Methenyltetrahydrofolate + H2O <=> 10-Formyltetrahydrofolate + H+ (R01655, EC 3.5.4.9). Catalysed by methylenetetrahydrofolate dehydrogenase (NADP+) / methenyltetrahydrofolate cyclohydrolase: K1T35_07050, K1T35_42670; methenyltetrahydrofolate cyclohydrolase: K1T35_07055, K1T35_30940.
4. 10-Formyltetrahydrofolate => Tetrahydrofolate. Tetrahydrofolate + Formate + ATP <=> ADP + Orthophosphate + 10-Formyltetrahydrofolate (R00943, EC 6.3.4.3). Catalysed by formate--tetrahydrofolate ligase: K1T35_25035.

Lipoic acid biosynthesis, plants and bacteria, octanoyl-ACP => dihydrolipoyl-E2/H (module M00881, complete in this genome):
1. Octanoyl-[acp] => [Lipoyl-carrier protein E2]-N6-octanoyl-L-lysine. Octanoyl-[acp] + Lipoyl-carrier protein E2 <=> [Lipoyl-carrier protein E2]-N6-octanoyl-L-lysine + Acyl-carrier protein (R12427, EC 2.3.1.181). Catalysed by lipoyl(octanoyl) transferase: lipB (K1T35_29405), lipB (K1T35_39580).
2. [Lipoyl-carrier protein E2]-N6-octanoyl-L-lysine => Enzyme N6-(dihydrolipoyl)lysine. [Lipoyl-carrier protein E2]-N6-octanoyl-L-lysine + [Fe-S] cluster scaffold protein carrying a [4Fe-4S]2+ cluster + 2 S-Adenosyl-L-methionine + 2 Reduced [2Fe-2S] ferredoxin + 8 H+ <=> Enzyme N6-(dihydrolipoyl)lysine + [Fe-S] cluster scaffold protein + 2 Hydrogen sulfide + 4 Fe2+ + 2 L-Methionine + 2 5'-Deoxyadenosine + 2 Oxidized [2Fe-2S] ferredoxin (R12423, EC 2.8.1.8). Catalysed by lipoyl synthase: lipA (K1T35_29415).
3. From the substrate of step 1: Octanoyl-[acp] => [Glycine cleavage system H]-N6-octanoyl-L-lysine. Octanoyl-[acp] + Glycine cleavage system H <=> [Glycine cleavage system H]-N6-octanoyl-L-lysine + Acyl-carrier protein (R12428, EC 2.3.1.181). Catalysed by lipoyl(octanoyl) transferase: lipB.
4. [Glycine cleavage system H]-N6-octanoyl-L-lysine => Dihydrolipoylprotein. [Glycine cleavage system H]-N6-octanoyl-L-lysine + [Fe-S] cluster scaffold protein carrying a [4Fe-4S]2+ cluster + 2 S-Adenosyl-L-methionine + 2 Reduced [2Fe-2S] ferredoxin + 8 H+ <=> Dihydrolipoylprotein + [Fe-S] cluster scaffold protein + 2 Hydrogen sulfide + 4 Fe2+ + 2 L-Methionine + 2 5'-Deoxyadenosine + 2 Oxidized [2Fe-2S] ferredoxin (R12424, EC 2.8.1.8). Catalysed by lipoyl synthase: lipA.

Cobalamin biosynthesis, anaerobic, uroporphyrinogen III => sirohydrochlorin => cobyrinate a,c-diamide (module M00924, partly present):
1. Uroporphyrinogen III => Precorrin 2. Reaction R03194 (cobA, K1T35_44340), as in step 6 of module M00846.
2. Precorrin 2 => Sirohydrochlorin. Reaction R03947 (cobA), as in step 7 of module M00846.
3. Sirohydrochlorin => Cobalt-sirohydrochlorin. Sirohydrochlorin + Cobalt ion <=> Cobalt-sirohydrochlorin + 2 H+ (R05807, EC 4.99.1.3). Catalysed by sirohydrochlorin cobaltochelatase: K1T35_30950.
4. Cobalt-sirohydrochlorin => Cobalt-factor III. Cobalt-sirohydrochlorin + S-Adenosyl-L-methionine <=> Cobalt-factor III + S-Adenosyl-L-homocysteine (R05808, EC 2.1.1.151). Catalysed by precorrin-2/cobalt-factor-2 C20-methyltransferase: cobI (K1T35_30895).
5. Cobalt-factor III => Cobalt-precorrin 4. S-Adenosyl-L-methionine + Cobalt-factor III + Reduced acceptor <=> S-Adenosyl-L-homocysteine + Cobalt-precorrin 4 + Acceptor (R11580, EC 2.1.1.272). Catalysed by cobalt-precorrin 5A hydrolase / cobalt-factor III methyltransferase / precorrin-3B C17-methyltransferase: cobJ (K1T35_30960).
6. Cobalt-precorrin 4 => Cobalt-precorrin 5A. Cobalt-precorrin 4 + S-Adenosyl-L-methionine <=> Cobalt-precorrin 5A + S-Adenosyl-L-homocysteine (R05810, EC 2.1.1.271). Catalysed by precorrin-4/cobalt-precorrin-4 C11-methyltransferase: cobM (K1T35_30970).
7. Cobalt-precorrin 5A => Cobalt-precorrin 5B. Cobalt-precorrin 5A + H2O <=> Cobalt-precorrin 5B + Acetaldehyde (R07772, EC 3.7.1.12). Catalysed by cobalt-precorrin 5A hydrolase / cobalt-factor III methyltransferase / precorrin-3B C17-methyltransferase: cobJ.
8. Cobalt-precorrin 5B => Cobalt-precorrin 6. Reaction R07773.
9. Cobalt-precorrin 6 => Cobalt-dihydro-precorrin 6. Cobalt-precorrin 6 + NADH + H+ <=> Cobalt-dihydro-precorrin 6 + NAD+ (R05812, EC 1.3.1.106). Catalysed by precorrin-6A/cobalt-precorrin-6A reductase: K1T35_25185.
10. Cobalt-dihydro-precorrin 6 => Cobalt-precorrin 7. Cobalt-dihydro-precorrin 6 + S-Adenosyl-L-methionine <=> Cobalt-precorrin 7 + S-Adenosyl-L-homocysteine + CO2 (R07774, EC 2.1.1.196). Catalysed by precorrin-6B C5,15-methyltransferase / cobalt-precorrin-6B C5,C15-methyltransferase: cbiE (K1T35_30965).
11. Cobalt-precorrin 7 => Cobalt-precorrin 8. Cobalt-precorrin 7 + S-Adenosyl-L-methionine <=> Cobalt-precorrin 8 + S-Adenosyl-L-homocysteine (R07775, EC 2.1.1.289). Catalysed by precorrin-6B C5,15-methyltransferase / cobalt-precorrin-6B C5,C15-methyltransferase: cbiE.
12. Cobalt-precorrin 8 <=> Cobyrinate (R05814, EC 5.4.99.60). Catalysed by precorrin-8X/cobalt-precorrin-8 methylmutase: K1T35_30955.
13. Cobyrinate => Cob(II)yrinate a,c diamide. Cobyrinate + 2 L-Glutamine + 2 ATP + 2 H2O <=> Cob(II)yrinate a,c diamide + 2 L-Glutamate + 2 ADP + 2 Orthophosphate (R05815, EC 6.3.5.11). Catalysed by cobyrinic acid a,c-diamide synthase: K1T35_31000.

Cobalamin biosynthesis, aerobic, uroporphyrinogen III => precorrin 2 => cobyrinate a,c-diamide (module M00925, partly present):
1. Uroporphyrinogen III => Precorrin 2. Reaction R03194 (cobA, K1T35_44340), as in step 6 of module M00846.
2. Precorrin 2 => Precorrin 3A. S-Adenosyl-L-methionine + Precorrin 2 <=> S-Adenosyl-L-homocysteine + Precorrin 3A + H+ (R03948, EC 2.1.1.130). Catalysed by precorrin-2/cobalt-factor-2 C20-methyltransferase: cobI.
3. Precorrin 3A => Precorrin 3B. Reaction R05217.
4. Precorrin 3B => Precorrin 4. S-Adenosyl-L-methionine + Precorrin 3B <=> S-Adenosyl-L-homocysteine + Precorrin 4 (R05180, EC 2.1.1.131). Catalysed by cobalt-precorrin 5A hydrolase / cobalt-factor III methyltransferase / precorrin-3B C17-methyltransferase: cobJ.
5. Precorrin 4 => Precorrin 5. S-Adenosyl-L-methionine + Precorrin 4 <=> S-Adenosyl-L-homocysteine + Precorrin 5 (R05181, EC 2.1.1.133). Catalysed by precorrin-4/cobalt-precorrin-4 C11-methyltransferase: cobM.
6. Precorrin 5 => Precorrin 6X. Precorrin 6X + Acetate + S-Adenosyl-L-homocysteine <=> Precorrin 5 + S-Adenosyl-L-methionine + H2O (R05219, EC 2.1.1.152). Catalysed by precorrin-6A synthase: cobF (K1T35_25190).
7. Precorrin 6X => Precorrin 6Y. Precorrin 6Y + NADP+ <=> Precorrin 6X + NADPH + H+ (R05150, EC 1.3.1.54). Catalysed by precorrin-6A/cobalt-precorrin-6A reductase: K1T35_25185.
8. Precorrin 6Y => Precorrin 8X. 2 S-Adenosyl-L-methionine + Precorrin 6Y <=> 2 S-Adenosyl-L-homocysteine + Precorrin 8X + CO2 (R05149, EC 2.1.1.132). Catalysed by precorrin-6B C5,15-methyltransferase / cobalt-precorrin-6B C5,C15-methyltransferase: cbiE.
9. Precorrin 8X <=> Hydrogenobyrinate (R05177, EC 5.4.99.61). Catalysed by precorrin-8X/cobalt-precorrin-8 methylmutase: K1T35_30955.
10. Hydrogenobyrinate => Hydrogenobyrinate a,c diamide. Hydrogenobyrinate + 2 L-Glutamine + 2 ATP + 2 H2O <=> Hydrogenobyrinate a,c diamide + 2 Orthophosphate + 2 L-Glutamate + 2 ADP (R05224, EC 6.3.5.9). Catalysed by cobyrinic acid a,c-diamide synthase: K1T35_31000.
11. Hydrogenobyrinate a,c diamide => Cob(II)yrinate a,c diamide. Hydrogenobyrinate a,c diamide + Cobalt ion + ATP + H2O <=> Cob(II)yrinate a,c diamide + Orthophosphate + ADP + H+ (R05227, EC 6.6.1.2). Catalysed by cobaltochelatase CobN: cobN (K1T35_30900).

Heme biosynthesis, plants and bacteria, glutamate => heme (module M00121, partly present):
1. L-Glutamate => L-Glutamyl-tRNA(Glu). tRNA(Glu) + L-Glutamate + ATP <=> L-Glutamyl-tRNA(Glu) + Diphosphate + AMP (R05578, EC 6.1.1.17). Catalysed by glutamyl-tRNA synthetase: gltX (K1T35_40000).
2. L-Glutamyl-tRNA(Glu) => (S)-4-Amino-5-oxopentanoate. Reaction R04109 (K1T35_44350), as in step 1 of module M00926.
3. (S)-4-Amino-5-oxopentanoate => 5-Aminolevulinate. Reaction R02272 (K1T35_06795, K1T35_28110, K1T35_39685, K1T35_39715, hemL), as in step 2 of module M00926.
4. 5-Aminolevulinate => Porphobilinogen. Reaction R00036 (hemB), as in step 3 of module M00926.
5. Porphobilinogen => Hydroxymethylbilane. Reaction R00084 (hemC), as in step 4 of module M00926.
6. Hydroxymethylbilane => Uroporphyrinogen III. Reaction R03165 (K1T35_05900, K1T35_44340), as in step 5 of module M00926.
7. Uroporphyrinogen III => Coproporphyrinogen III. Reaction R03197 (hemE), as in step 6 of module M00926.
8. Coproporphyrinogen III => Protoporphyrinogen IX. Reaction R03220 or R06895.
9. Protoporphyrinogen IX => Protoporphyrin. Protoporphyrinogen IX + 3 Oxygen <=> Protoporphyrin + 3 Hydrogen peroxide (R03222, EC 1.3.3.4). Catalysed by protoporphyrinogen/coproporphyrinogen III oxidase: hemG.
10. Protoporphyrin => Heme. Protoporphyrin + Fe2+ <=> Heme + 2 H+ (R00310, EC 4.98.1.1). Catalysed by protoporphyrin/coproporphyrin ferrochelatase: K1T35_23440.

Cobalamin biosynthesis, cobyrinate a,c-diamide => cobalamin (module M00122, partly present):
1. Cob(II)yrinate a,c diamide => Adenosyl cobyrinate a,c diamide. 2 ATP + 2 Cob(II)yrinate a,c diamide + [Reduced NADPH---hemoprotein reductase] <=> 2 Triphosphate + 2 Adenosyl cobyrinate a,c diamide + [Oxidized NADPH---hemoprotein reductase] (R12184, EC 2.5.1.17). Catalysed by cob(I)alamin adenosyltransferase: K1T35_40800; cob(I)alamin adenosyltransferase: cobO (K1T35_31020).
2. Adenosyl cobyrinate a,c diamide => Adenosyl cobyrinate hexaamide. Adenosyl cobyrinate a,c diamide + 4 L-Glutamine + 4 ATP + 4 H2O <=> Adenosyl cobyrinate hexaamide + 4 L-Glutamate + 4 Orthophosphate + 4 ADP (R05225, EC 6.3.5.10). Catalysed by adenosylcobyric acid synthase: K1T35_31030.
3. Adenosyl cobyrinate hexaamide => Adenosyl cobinamide. ATP + Adenosyl cobyrinate hexaamide + (R)-1-Aminopropan-2-ol <=> ADP + Orthophosphate + Adenosyl cobinamide (R07302, EC 6.3.1.10). Catalysed by adenosylcobinamide-phosphate synthase: K1T35_31065.
4. Adenosyl cobinamide => Adenosyl cobinamide phosphate. Adenosyl cobinamide + ATP <=> Adenosyl cobinamide phosphate + ADP (R05221, EC 2.7.1.156). Catalysed by adenosylcobinamide kinase / adenosylcobinamide-phosphate guanylyltransferase: K1T35_29310. Alternatively: Adenosyl cobinamide + GTP <=> Adenosyl cobinamide phosphate + GDP (R06558, EC 2.7.1.156). Catalysed by adenosylcobinamide kinase / adenosylcobinamide-phosphate guanylyltransferase: K1T35_29310.
Alternative to steps 3-4: Adenosyl cobyrinate hexaamide => Adenosyl cobinamide phosphate. Adenosyl cobyrinate hexaamide + D-1-Aminopropan-2-ol O-phosphate + ATP <=> Adenosyl cobinamide phosphate + ADP + Orthophosphate (R06529, EC 6.3.1.10). Catalysed by adenosylcobinamide-phosphate synthase: K1T35_31065.
5. Adenosyl cobinamide phosphate => Adenosine-GDP-cobinamide. Adenosyl cobinamide phosphate + GTP <=> Adenosine-GDP-cobinamide + Diphosphate (R05222, EC 2.7.7.62). Catalysed by adenosylcobinamide kinase / adenosylcobinamide-phosphate guanylyltransferase: K1T35_29310.
6. New starting compound: Dimethylbenzimidazole => N1-(5-Phospho-alpha-D-ribosyl)-5,6-dimethylbenzimidazole. Nicotinate D-ribonucleotide + Dimethylbenzimidazole <=> Nicotinate + N1-(5-Phospho-alpha-D-ribosyl)-5,6-dimethylbenzimidazole + H+ (R04148, EC 2.4.2.21). Catalysed by nicotinate-nucleotide--dimethylbenzimidazole phosphoribosyltransferase: K1T35_29325, cobT (K1T35_30890).
7. N1-(5-Phospho-alpha-D-ribosyl)-5,6-dimethylbenzimidazole => alpha-Ribazole. Reaction R04594.
8. Adenosine-GDP-cobinamide + alpha-Ribazole => Cobamide coenzyme. Cobamide coenzyme + GMP <=> Adenosine-GDP-cobinamide + alpha-Ribazole (R05223, EC 2.7.8.26). Catalysed by adenosylcobinamide-GDP ribazoletransferase: K1T35_29330.

Riboflavin biosynthesis, fungi, GTP => riboflavin/FMN/FAD (module M00911, partly present):
1. GTP => 2,5-Diamino-6-(5-phospho-D-ribosylamino)pyrimidin-4(3H)-one. GTP + 4 H2O <=> Formate + 2,5-Diamino-6-(5-phospho-D-ribosylamino)pyrimidin-4(3H)-one + 2 Orthophosphate (R00425, EC 3.5.4.25). Catalysed by GTP cyclohydrolase II: K1T35_41200; 3,4-dihydroxy 2-butanone 4-phosphate synthase / GTP cyclohydrolase II: K1T35_22775.
